AGORA2 Staphylococcus aureus M0831: Biotin metabolism
Organism: Staphylococcus aureus M0831
5 reactions and 6 genes.

- L-alanine + H+ + Pimeloyl-CoA <=> 8-Amino-7-oxononanoate + CO2 + CoA in the cytosol. 8-amino-7-oxononanoate synthase (EC 2.3.1.47), no gene assigned.
- 8-Amino-7-oxononanoate + S-Adenosyl-L-methionine <=> S-Adenosyl-4-methylthio-2-oxobutanoate + 7,8-Diaminononanoate in the cytosol. adenosylmethionine-8-amino-7-oxononanoate transaminase (EC 2.6.1.62), encoded by 1213728.3.2002.peg.
- ATP + CO2 + 7,8-Diaminononanoate => ADP + Dethiobiotin + 3 H+ + phosphate in the cytosol. dethiobiotin synthase (EC 6.3.3.3), encoded by 1213728.3.2003.peg.
- S-Adenosyl-L-methionine + Dethiobiotin + Sulfur => Biotin + 5-Deoxyadenosine + H+ + L-methionine in the cytosol. Biotin synthase (EC 2.8.1.6), encoded by 1213728.3.2001.peg.
- Holocarboxylase (biotin covalent bound to Lys residue of apoC) + ATP + Bicarbonate => ADP + Carboxybiotin-carboxyl-carrier protein + H+ + phosphate in the cytosol. biotin-carboxyl-carrier-protein:carbon-dioxide ligase (ADP-forming), encoded by B464_RS08500 and B464_RS09210 and unknown gene and B464_RS09205.